Butanoate metabolism in an organism or community that the file does not name
Subsystem of SRR9222231.asm1 (Gibbons-Lab/2021_microbiome_course_data), a genome-scale metabolic model of an organism or community that the file does not name. It holds 11 reactions and 11 genes.
The model file names no subsystems; reactions are grouped by the subsystem or pathway that their identifiers have in BiGG, VMH, KEGG or MetaCyc, so a group may be only a fragment of its pathway.

1. AAAN
   Acetaldehyde + Acetyl-CoA + H+ + NADH <=> S-acetoin + CoA + NAD+  (cytosol)

2. Alcohol dehydrogenase (butanol) NADP depnedent, EC 1.1.1.-, 1.1.1.1, 1.1.1.188, 1.1.1.2, 1.1.1.21
   Butanol + NADP+ => Butanal + H+ + NADPH  (cytosol)
   Genes: k79_48_14

3. Butanol synthase, EC 1.1.1.-
   Butanal + H+ + NADH <=> 1-Butanol + NAD+  (cytosol)
   Genes: k79_112_69 or k79_48_14 or k79_53_17 or k79_65_217 or k79_65_34 or k79_90_3 or k79_94_17

4. Butanol synthase (NADPH), EC 1.1.1.-, 1.1.1.1, 1.1.1.188, 1.1.1.2, 1.1.1.21
   Butanal + H+ + NADPH => 1-Butanol + NADP+  (cytosol)
   Genes: k79_31_35 or k79_65_217

5. BNOCA
   Butanoyl-CoA + H+ + NADPH => Butanal + CoA + NADP+  (cytosol)
   Genes: k79_65_217 or k79_65_34

6. Butyryl-coA reductase (NADH), EC 1.2.1.10, 1.2.1.57, 1.2.1.87
   Butanoyl-CoA + H+ + NADH => Butanal + CoA + NAD+  (cytosol)
   Genes: k79_65_217 or k79_65_34

7. HCO3 equilibration reaction, EC 4.2.1.1
   CO2 + H2O <=> H+ + Bicarbonate  (cytosol)
   Genes: k79_93_54 (can also be spontaneous)

8. Phosphate butyryltransferase, EC 2.3.1.19
   Butanoyl-CoA + Phosphate <=> Butanoyl phosphate + CoA  (cytosol)
   Genes: k79_93_28

9. ACTD_1
   Diacetyl + NADH + H+ => R Acetoin + NAD+  (cytosol)
   Genes: k79_102_227

10. Acetoin dehydrogenase
   R Acetoin + NADP+ => Diacetyl + H+ + NADPH  (cytosol)

11. SAOR
   Diacetyl + NADH + H+ => S-acetoin + NAD+  (cytosol)
   Genes: k79_102_227